Nucleotide excision repair - Rickettsia typhi TH1527
KEGG pathway rtt03420
Organism: Rickettsia typhi TH1527 (Prokaryotes > Bacteria > Alphaproteobacteria > Rickettsia)
Projected from a reference pathway through KEGG orthologs, so not all of it need apply to this organism.
Class: Genetic Information Processing > Replication and repair

Genes:
RTTH1527_02825: transcription-repair coupling factor [K03723; EC 5.6.2.4]
uvrA (RTTH1527_03955): excinuclease ABC subunit A [K03701]
RTTH1527_00950: excinuclease ABC subunit B [K03702]
uvrC (RTTH1527_02705): excinuclease ABC subunit C [K03703]
RTTH1527_02135: DNA helicase II [K03657; EC 5.6.2.4]
ligA (RTTH1527_03390): NAD-dependent DNA ligase LigA [K01972; EC 6.5.1.2]
